One subsystem of Path2Models BMID000000140804, a genome-scale metabolic model of Jonesia denitrificans (strain ATCC 14870 / DSM 20603 / CIP 55134): 9 reactions and 6 genes.
The model assigns no subsystems; reactions are grouped by the KEGG pathway of their KEGG reaction, so a group may be only a fragment of its pathway. Arrows are two-way because the pipeline did not curate directions.

reaction | equation | compartment | EC | gene rule | PMID
Acetyl-CoA:acetyl-CoA C-acetyltransferase | CoA + acetoacetyl-CoA(4-) <-> 2 acetyl-CoA(4-) | intracellular | 2.3.1.16, 2.3.1.9 | Jden_2378 | -
R02670 | 2 H(+) + 2 hydrogen peroxide + 2 superoxide + Cinnavalininate <-> 2 3-hydroxyanthranilate + 4 dioxygen | intracellular | 1.11.1.21, 1.11.1.6 | Jden_1101 | -
5-hydroxyindoleacetaldehyde:oxygen oxidoreductase | H(+) + (5-hydroxyindol-3-yl)acetate + hydrogen peroxide <-> (5-hydroxyindol-3-yl)acetaldehyde + H2O + dioxygen | intracellular | 1.2.3.1 | Jden_1965 | -
5-Hydroxyindoleacetaldehyde:NAD+ oxidoreductase | 2 H(+) + NADH(2-) + (5-hydroxyindol-3-yl)acetate <-> (5-hydroxyindol-3-yl)acetaldehyde + H2O + NAD(+) | intracellular | 1.2.1.3 | Jden_1965 | -
2-oxoadipate dehydrogenase complex | CoA + 2-oxoadipate(2-) + NAD(+) <-> NADH(2-) + CO(2) + glutaryl-CoA(5-) | intracellular | 1.2.1.52, 1.2.4.2, 1.8.1.4, 2.3.1.61 | Jden_1806 | -
Indole-3-acetaldehyde:NAD+ oxidoreductase | H2O + indole-3-acetaldehyde + NAD(+) <-> 2 H(+) + NADH(2-) + indole-3-acetate | intracellular | 1.2.1.3 | Jden_1965 | -
3-Indoleacetonitrile aminohydrolase | H(+) + indole-3-acetonitrile + 2 H2O <-> H(+) + NH4(+) + indole-3-acetate | intracellular | 3.5.5.1 | MetaCyc_GH77_1947_MONOMER | -
R04293 | H2O + quinolinate(2-) <-> cis,cis-2-amino-3-(3-oxoprop-1-enyl)but-2-enedioate | intracellular | - | - | -
(S)-3-Hydroxybutanoyl-CoA hydro-lyase | H2O + crotonoyl-CoA(4-) <-> (S)-3-hydroxybutanoyl-CoA(4-) | intracellular | 4.2.1.-, 4.2.1.116, 4.2.1.17, 4.2.1.55 | MetaCyc_GH77_1439_MONOMER | -

Genes: Jden_2378, Jden_1101, Jden_1806, Jden_1965, MetaCyc_GH77_1947_MONOMER, MetaCyc_GH77_1439_MONOMER

Subsystem: Tryptophan metabolism